A KEGG organism pathway
Organism: Helicobacter pylori HUP-B14 (Prokaryotes > Bacteria > Campylobacterota > Helicobacter)
Projected from a reference pathway through KEGG orthologs, so not all of it need apply to this organism.

Reaction sequence 1:
(1) UDP => dUDP. dUDP + Thioredoxin disulfide + H2O <=> Thioredoxin + UDP (R02018, EC 1.17.4.1). Catalysed by ribonucleoside-diphosphate reductase alpha chain: HPB14_03295; ribonucleoside-diphosphate reductase beta chain: nrdF (HPB14_05090).
(2) dUDP <=> dUTP. ATP + dUDP <=> ADP + dUTP (R02331, EC 2.7.4.6). Catalysed by nucleoside-diphosphate kinase: ndk (HPB14_00960).
(3) dUTP => dUMP. dUTP + H2O <=> dUMP + Diphosphate (R02100, EC 3.6.1.23). Catalysed by dUTP diphosphatase: dut (HPB14_02355).
(4) dUMP => dTMP. 5,10-Methylenetetrahydrofolate + dUMP + NADPH + H+ <=> Tetrahydrofolate + dTMP + NADP+ (R06613, EC 2.1.1.148). Catalysed by thymidylate synthase (FAD): thyX (HPB14_07370).
(5) dTMP => dTDP. ATP + dTMP <=> ADP + dTDP (R02094, EC 2.7.4.9). Catalysed by dTMP kinase: tmk (HPB14_07085).
(6) dTDP <=> dTTP. ATP + dTDP <=> ADP + dTTP (R02093, EC 2.7.4.6). Catalysed by nucleoside-diphosphate kinase: ndk.

Reaction sequence 2:
(1) UMP <=> UDP. ATP + UMP <=> ADP + UDP (R00158, EC 2.7.4.22). Catalysed by uridylate kinase: pyrH (HPB14_02780).
(2) UDP <=> UTP. ATP + UDP <=> ADP + UTP (R00156, EC 2.7.4.6). Catalysed by nucleoside-diphosphate kinase: ndk.
(3) UTP => CTP. ATP + UTP + Ammonia <=> ADP + Orthophosphate + CTP (R00571, EC 6.3.4.2). Catalysed by CTP synthase: pyrG (HPB14_01675). Alternatively: ATP + UTP + L-Glutamine + H2O <=> ADP + Orthophosphate + CTP + L-Glutamate (R00573, EC 6.3.4.2). Catalysed by CTP synthase: pyrG.
(4) CTP <=> CDP. ATP + CDP <=> ADP + CTP (R00570, EC 2.7.4.6). Catalysed by nucleoside-diphosphate kinase: ndk.

Reaction sequence 3:
(1) ADP => dADP. dADP + Thioredoxin disulfide + H2O <=> Thioredoxin + ADP (R02017, EC 1.17.4.1). Catalysed by ribonucleoside-diphosphate reductase alpha chain: HPB14_03295; ribonucleoside-diphosphate reductase beta chain: nrdF.
(2) dADP => dATP. ATP + dADP <=> ADP + dATP (R01137, EC 2.7.4.6). Catalysed by nucleoside-diphosphate kinase: ndk.
(3) New starting compound: GDP => dGDP. dGDP + Thioredoxin disulfide + H2O <=> GDP + Thioredoxin (R02019, EC 1.17.4.1). Catalysed by ribonucleoside-diphosphate reductase alpha chain: HPB14_03295; ribonucleoside-diphosphate reductase beta chain: nrdF.
(4) dGDP => dGTP. ATP + dGDP <=> ADP + dGTP (R01857, EC 2.7.4.6). Catalysed by nucleoside-diphosphate kinase: ndk.
(5) New starting compound: CDP => dCDP. dCDP + Thioredoxin disulfide + H2O <=> Thioredoxin + CDP (R02024, EC 1.17.4.1). Catalysed by ribonucleoside-diphosphate reductase alpha chain: HPB14_03295; ribonucleoside-diphosphate reductase beta chain: nrdF.
(6) dCDP <=> dCTP. ATP + dCDP <=> ADP + dCTP (R02326, EC 2.7.4.6). Catalysed by nucleoside-diphosphate kinase: ndk.
(7) New starting compound: UDP => dUDP. Reaction R02018 (HPB14_03295, nrdF), as in step 1 of reaction sequence 1.
(8) dUDP <=> dUTP. Reaction R02331 (ndk), as in step 2 of reaction sequence 1.

Reaction sequence 4:
(1) L-Glutamine => Carbamoyl phosphate. 2 ATP + L-Glutamine + HCO3- + H2O <=> 2 ADP + Orthophosphate + L-Glutamate + Carbamoyl phosphate (R00575, EC 6.3.5.5). Catalysed by carbamoyl-phosphate synthase large subunit: carB (HPB14_04470); carbamoyl-phosphate synthase small subunit: HPB14_05870.
(2) Carbamoyl phosphate => N-Carbamoyl-L-aspartate. Carbamoyl phosphate + L-Aspartate <=> Orthophosphate + N-Carbamoyl-L-aspartate (R01397, EC 2.1.3.2). Catalysed by aspartate carbamoyltransferase catalytic subunit: pyrB (HPB14_01760).
(3) N-Carbamoyl-L-aspartate <=> (S)-Dihydroorotate. (S)-Dihydroorotate + H2O <=> N-Carbamoyl-L-aspartate (R01993, EC 3.5.2.3). Catalysed by dihydroorotase: HPB14_01315, HPB14_03785.
(4) (S)-Dihydroorotate <=> Orotate. (S)-Dihydroorotate + Quinone <=> Orotate + Hydroquinone (R01868, EC 1.3.5.2). Catalysed by dihydroorotate dehydrogenase: HPB14_02125.
(5) Orotate + 5-Phospho-alpha-D-ribose 1-diphosphate <=> Orotidine 5'-phosphate. Orotidine 5'-phosphate + Diphosphate <=> Orotate + 5-Phospho-alpha-D-ribose 1-diphosphate (R01870, EC 2.4.2.10). Catalysed by orotate phosphoribosyltransferase: pyrE (HPB14_05980).
(6) Orotidine 5'-phosphate => UMP. Orotidine 5'-phosphate <=> UMP + CO2 (R00965, EC 4.1.1.23). Catalysed by orotidine-5'-phosphate decarboxylase: HPB14_00025.

Further reactions:
* 3-Oxopropanoate => 3-Hydroxypropanoate. 3-Hydroxypropanoate + NADP+ <=> 3-Oxopropanoate + NADPH + H+ (R09289, EC 1.1.1.-). Catalysed by 3-hydroxy acid dehydrogenase / malonic semialdehyde reductase: HPB14_05125.
* UMP => Uridine. UMP + H2O <=> Uridine + Orthophosphate (R00963, EC 3.1.3.5). Catalysed by 5'/3'-nucleotidase: surE (HPB14_04525).
* dUMP => dUDP. ATP + dUMP <=> ADP + dUDP (R02098, EC 2.7.4.9). Catalysed by dTMP kinase: tmk.
* dUMP => Deoxyuridine. dUMP + H2O <=> Deoxyuridine + Orthophosphate (R02102, EC 3.1.3.5). Catalysed by 5'/3'-nucleotidase: surE.
* dTMP => Thymidine. dTMP + H2O <=> Thymidine + Orthophosphate (R01569, EC 3.1.3.5). Catalysed by 5'/3'-nucleotidase: surE.
* dTTP => dTMP. dTTP + H2O <=> dTMP + Diphosphate (R11323, EC 3.6.1.-). Catalysed by nucleoside triphosphate pyrophosphatase: HPB14_05885.
* UTP => UMP. UTP + H2O <=> UMP + Diphosphate (R00662, EC 3.6.1.-). Catalysed by nucleoside triphosphate pyrophosphatase: HPB14_05885.
* CTP => CMP. CTP + H2O <=> CMP + Diphosphate (R00515, EC 3.6.1.-). Catalysed by nucleoside triphosphate pyrophosphatase: HPB14_05885.
* CMP => Cytidine. CMP + H2O <=> Cytidine + Orthophosphate (R00511, EC 3.1.3.5). Catalysed by 5'/3'-nucleotidase: surE.
* dCMP => Deoxycytidine. dCMP + H2O <=> Deoxycytidine + Orthophosphate (R01664, EC 3.1.3.5). Catalysed by 5'/3'-nucleotidase: surE.
* 2'-Deoxy-5-hydroxymethylcytidine-5'-diphosphate => 2'-Deoxy-5-hydroxymethylcytidine-5'-triphosphate. 2'-Deoxy-5-hydroxymethylcytidine-5'-diphosphate + ATP <=> 2'-Deoxy-5-hydroxymethylcytidine-5'-triphosphate + ADP (R00139, EC 2.7.4.6). Catalysed by nucleoside-diphosphate kinase: ndk.
* dCTP => dUTP. dCTP + H2O <=> dUTP + Ammonia (R02325, EC 3.5.4.13). Catalysed by dCTP deaminase: dcd (HPB14_05050).
* 2',3'-Cyclic UMP => 3'-UMP. 2',3'-Cyclic UMP + H2O <=> 3'-UMP (R03538, EC 3.1.4.16). Catalysed by 2',3'-cyclic-nucleotide 2'-phosphodiesterase / 3'-nucleotidase: HPB14_00510.
* 3'-UMP => Uridine. 3'-UMP + H2O <=> Uridine + Orthophosphate (R01877, EC 3.1.3.6). Catalysed by 2',3'-cyclic-nucleotide 2'-phosphodiesterase / 3'-nucleotidase: HPB14_00510; 5'/3'-nucleotidase: surE.
* 2',3'-Cyclic CMP => 3'-CMP. 2',3'-Cyclic CMP + H2O <=> 3'-CMP (R03929, EC 3.1.4.16). Catalysed by 2',3'-cyclic-nucleotide 2'-phosphodiesterase / 3'-nucleotidase: HPB14_00510.
* 3'-CMP => Cytidine. 3'-CMP + H2O <=> Cytidine + Orthophosphate (R02370, EC 3.1.3.6). Catalysed by 2',3'-cyclic-nucleotide 2'-phosphodiesterase / 3'-nucleotidase: HPB14_00510; 5'/3'-nucleotidase: surE.

The pathway described above: Pyrimidine metabolism - Helicobacter pylori HUP-B14
KEGG pathway hcn00240
Class: Metabolism > Nucleotide metabolism

Modules complete in this genome:
* Pyrimidine ribonucleotide biosynthesis, UMP => UDP/UTP,CDP/CTP (M00052)
* Deoxyribonucleotide biosynthesis, ADP/GDP/CDP/UDP => dATP/dGTP/dCTP/dUTP (M00053)
* Pyrimidine deoxyribonucleotide biosynthesis, UDP => dTTP (M00938)
